Gut microbiome atlas model msp_0115c: Lipopolysaccharide biosynthesis
Organism: Lachnoclostridium phytofermentans 2 (metagenomic species pangenome msp_0115c)
4 reactions.
The model file names no subsystems; reactions are grouped by the subsystem or pathway that their identifiers have in BiGG, VMH, KEGG or MetaCyc, so a group may be only a fragment of its pathway.

1. UDP-3-O-acetylglucosamine deacetylase (rxn03146), EC 3.5.1.-
   H2O + UDP-3-O-(beta-hydroxymyristoyl)-N-acetylglucosamine → Acetate + UDP-3-O-(beta-hydroxymyristoyl)-D-glucosamine  (cytosol)

2. ATP:2,3,2',3'-tetrakis(3-hydroxytetradecanoyl)-D-glucosaminyl-beta- (rxn03181), EC 2.7.1.130
   ATP + Lipid A disaccharide → ADP + Lipid IV(A)  (cytosol)

3. 3-deoxy-D-manno-octulosonic acid transferase (rxn03182), EC 2.-.-.-
   CMP-KDO + Lipid IV(A) ⇌ CMP + KDO-lipid IV(A)  (cytosol)

4. 3-deoxy-D-manno-octulosonic acid transferase (rxn03439), EC 2.-.-.-
   CMP-KDO + KDO-lipid IV(A) ⇌ CMP + kdo2-lipid iva  (cytosol)